One subsystem of I49 (AGStecher/OMM12-Resource), a genome-scale metabolic model of Limosilactobacillus reuteri: 73 reactions and 9 genes.

1. 2,5-dioxopentanoate:NADP+ 5-oxidoreductase, EC 1.2.1.26
   H2O + NADP + 2,5-Dioxopentanoate ⇌ 2 H+ + 2-Oxoglutarate + NADPH  (cytosol)
   Genes: QQR15551_1
   KEGG R00264; MetaNetX MNXR106443

2. Ethanol:NAD+ oxidoreductase, EC 1.1.1.1
   NAD + Ethanol ⇌ H+ + NADH + Acetaldehyde  (cytosol)
   Genes: QQR15284_1
   KEGG R00754; MetaNetX MNXR95725

3. Acetaldehyde:NAD+ oxidoreductase, EC 1.2.1.3, 1.1.1.70
   H2O + NAD + Acetaldehyde → 2 H+ + NADH + Acetate  (cytosol)
   Genes: QQR15551_1
   KEGG R00710; MetaNetX MNXR95749

4. 3-aminopropanal:NAD+ oxidoreductase, EC 1.2.1.3, 1.1.1.70
   2 H+ + NADH + beta-Alanine ⇌ H2O + NAD + 3-Aminopropanal  (cytosol)
   Genes: QQR15551_1
   KEGG R00904; MetaNetX MNXR95748

5. Glycerol:NAD+ oxidoreductase, EC 1.1.1.1
   NAD + Glycerol ⇌ H+ + NADH + D-Glyceraldehyde  (cytosol)
   Genes: QQR13880_1 or QQR13989_1 or QQR14394_1 or QQR15113_1 or QQR15284_1 or QQR15514_1
   KEGG R01036; MetaNetX MNXR95709

6. D-Glyceraldehyde:NAD+ oxidoreductase, EC 1.2.1.3, 1.1.1.70
   H2O + NAD + D-Glyceraldehyde → 2 H+ + NADH + Glycerate  (cytosol)
   Genes: QQR15551_1
   KEGG R01752; MetaNetX MNXR100310

7. Butanoate:CoA ligase (AMP-forming), EC 6.2.1.2, 6.2.1.3
   ATP + CoA + Butyrate → PPi + H+ + AMP + Butyryl-CoA  (cytosol)
   Genes: QQR14803_1
   KEGG R01176; MetaNetX MNXR106852

8. Palmitate:CoA ligase (AMP-forming), EC 6.2.1.2, 6.2.1.3
   ATP + CoA + Palmitate → PPi + H+ + AMP + Palmitoyl-CoA  (cytosol)
   Genes: QQR14803_1
   KEGG R01280; MetaNetX MNXR99153

9. 4-Aminobutyraldehyde:NAD+ oxidoreductase, EC 1.2.1.3, 1.1.1.70
   H2O + NADP + 4-Aminobutanal → 2 H+ + NADPH + GABA  (cytosol)
   Genes: QQR15551_1
   KEGG R01986; MetaNetX MNXR94991

10. Retinol:NAD+ oxidoreductase, EC 1.1.1.1
   NAD + Retinol ⇌ H+ + NADH + Retinal  (cytosol)
   Genes: QQR15284_1
   KEGG R02124; MetaNetX MNXR103439

11. Propane-1,3-diol:NAD+ 1-oxidoreductase, EC 1.1.1.1
   H+ + NADH + Propanal ⇌ NAD + Optal  (cytosol)
   Genes: QQR15284_1 or QQR15554_1
   KEGG R02377; MetaNetX MNXR95727

12. 4-aminobutanal:NAD+ 1-oxidoreductase, EC 1.2.1.3, 1.1.1.70
   H2O + NAD + 4-Aminobutanal → 2 H+ + NADH + GABA  (cytosol)
   Genes: QQR15551_1
   KEGG R02549; MetaNetX MNXR95191

13. Phenylethylalcohol:NAD+ oxidoreductase, EC 1.1.1.1
   NAD + 2-phenylethanol ⇌ H+ + NADH + alpha-Tolualdehyde  (cytosol)
   Genes: QQR15284_1
   KEGG R02611; MetaNetX MNXR95722

14. Indole-3-acetaldehyde:NAD+ oxidoreductase, EC 1.2.1.3, 1.1.1.70
   H2O + NAD + Indoleacetaldehyde ⇌ 2 H+ + NADH + Indoleacetate  (cytosol)
   Genes: QQR15551_1
   KEGG R02678; MetaNetX MNXR95744

15. 2-Propyn-1-al:NAD+ oxidoreductase, EC 1.2.1.3, 1.1.1.70
   H2O + NAD + 2-Propyn-1-al ⇌ 2 H+ + NADH + Propynoate  (cytosol)
   Genes: QQR15551_1
   KEGG R02940; MetaNetX MNXR107839

16. D-Glucuronolactone:NAD+ oxidoreductase, EC 1.2.1.3, 1.1.1.70
   2 H2O + NAD + Glucurone → 3 H+ + NADH + D-Glucarate  (cytosol)
   Genes: QQR15551_1
   KEGG R02957; MetaNetX MNXR95753

17. 4-Trimethylammoniobutanal:NAD+ 1-oxidoreductase, EC 1.2.1.3, 1.1.1.70
   H2O + NAD + 4-Trimethylammoniobutanal ⇌ 2 H+ + NADH + gamma-butyrobetaine  (cytosol)
   Genes: QQR15551_1
   KEGG R03283; MetaNetX MNXR108074

18. 3,4-Dihydroxyphenylacetaldehyde:NAD+ oxidoreductase, EC 1.2.1.3, 1.1.1.70
   H2O + NAD + Protocatechuatealdehyde ⇌ 2 H+ + NADH + Homoprotocatechuate  (cytosol)
   Genes: QQR15551_1
   KEGG R03300; MetaNetX MNXR94831

19. (S)-Methylmalonate semialdehyde:NAD+ oxidoreductase, EC 1.2.1.3, 1.1.1.70
   H2O + NAD + 3-Oxo-2-methylpropanoate ⇌ 2 H+ + NADH + Methylmalonate  (cytosol)
   Genes: QQR15551_1

20. Imidazole acetaldehyde:NAD+ oxidoreductase, EC 1.2.1.3, 1.1.1.70
   H2O + NAD + Imidazole acetaldehyde ⇌ 2 H+ + NADH + 4-Imidazoleacetate  (cytosol)
   Genes: QQR15551_1
   KEGG R04065; MetaNetX MNXR95745

21. 4-Hydroxyphenylethanol:NAD+ oxidoreductase, EC 1.1.1.1
   NAD + Tyrosol ⇌ H+ + NADH + 4-Hydroxyphenylacetaldehyde  (cytosol)
   Genes: QQR15284_1
   KEGG R04304; MetaNetX MNXR108795

22. rxn03282, EC 1.1.1.1
   NAD + 5beta-Cholestane-3alpha,7alpha,26-triol ⇌ H+ + NADH + 3alpha,7alpha-Dihydroxy-5beta-cholestan-26-al  (cytosol)
   Genes: QQR15284_1
   KEGG R04805; MetaNetX MNXR109129

23. 3alpha,7alpha-Dihydroxy-5beta-cholestan-26-al:NAD+ oxidoreductase, EC 1.2.1.3, 1.1.1.70
   H2O + NAD + 3alpha,7alpha-Dihydroxy-5beta-cholestan-26-al ⇌ 2 H+ + NADH + 3alpha,7alpha-Dihydroxy-5beta-cholestanate  (cytosol)
   Genes: QQR15551_1
   KEGG R04506; MetaNetX MNXR108934

24. 3,4-Dihydroxyphenylethyleneglycol:NAD+ oxidoreductase, EC 1.1.1.1
   NAD + 3,4-Dihydroxyphenylethyleneglycol ⇌ H+ + NADH + 3,4-Dihydroxymandelaldehyde  (cytosol)
   Genes: QQR15284_1
   KEGG R04880; MetaNetX MNXR94833

25. 3,4-Dihydroxymandelaldehyde:NAD+ oxidoreductase, EC 1.2.1.3, 1.1.1.70
   H2O + NAD + 3,4-Dihydroxymandelaldehyde ⇌ 2 H+ + NADH + Dihydroxymandelic acid  (cytosol)
   Genes: QQR15551_1
   KEGG R04882; MetaNetX MNXR109188

26. 3-Methoxy-4-hydroxyphenylglycolaldehyde:NAD+ oxidoreductase, EC 1.2.1.3, 1.1.1.70
   H2O + NAD + 3-Methoxy-4-hydroxyphenylglycolaldehyde ⇌ 2 H+ + NADH + Vanillylmandelic acid  (cytosol)
   Genes: QQR15551_1
   KEGG R04891; MetaNetX MNXR109196

27. 5-Hydroxyindoleacetaldehyde:NAD+ oxidoreductase, EC 1.2.1.3, 1.1.1.70
   H2O + NAD + 5-Hydroxyindoleacetaldehyde ⇌ 2 H+ + NADH + 5-Hydroxyindoleacetate  (cytosol)
   Genes: QQR15551_1
   KEGG R04903; MetaNetX MNXR109205

28. N4-Acetylaminobutanal:NAD+ oxidoreductase, EC 1.2.1.3, 1.1.1.70
   H2O + NAD + N4-Acetylaminobutanal ⇌ 2 H+ + NADH + 4-Acetamidobutanoate  (cytosol)
   Genes: QQR15551_1
   KEGG R05050; MetaNetX MNXR101805

29. Chloroacetaldehyde:NAD+ oxidoreductase, EC 1.2.1.3, 1.1.1.70
   H2O + NAD + 2-Chloroethanal ⇌ 2 H+ + NADH + Chloroacetic acid  (cytosol)
   Genes: QQR15551_1
   KEGG R05286; MetaNetX MNXR109457

30. 3-Methylbutanol:NAD(P) oxidoreductase, EC 1.1.1.1
   NAD + Isoamyl alcohol ⇌ H+ + NADH + 3-Methylbutanal  (cytosol)
   Genes: QQR15284_1
   MetaNetX MNXR95720

31. Aldehyde:NAD+ oxidoreductase, EC 1.2.1.3, 1.1.1.70
   H2O + NAD + Perillaldehyde ⇌ 2 H+ + NADH + Perillic acid  (cytosol)
   Genes: QQR15551_1
   KEGG R06366; MetaNetX MNXR110183

32. 1-hydroxymethylnaphthalene:NAD+ oxidoreductase, EC 1.1.1.1
   NAD + 1-Naphthalenemethanol ⇌ H+ + NADH + 1-Naphthaldehyde  (cytosol)
   Genes: QQR15284_1
   KEGG R06917; MetaNetX MNXR110642

33. (2-naphthyl)methanol:NAD+ oxidoreductase, EC 1.1.1.1
   NAD + (2-Naphthyl)methanol ⇌ H+ + NADH + 2-Naphthaldehyde  (cytosol)
   Genes: QQR15284_1
   KEGG R06927; MetaNetX MNXR110652

34. Trichloroethanol:NAD+ oxidoreductase, EC 1.1.1.1
   H+ + NADH + Chloral hydrate → H2O + NAD + Trichloroethanol  (cytosol)
   Genes: QQR15284_1
   KEGG R07105; MetaNetX MNXR110813

35. FACOAL140(ISO), EC 6.2.1.2, 6.2.1.3
   ATP + CoA + fa1 → PPi + AMP + fa1coa  (cytosol)
   Genes: QQR14803_1

36. FACOAL150(anteiso), EC 6.2.1.2, 6.2.1.3
   ATP + CoA + fa4 → PPi + AMP + fa4coa  (cytosol)
   Genes: QQR14803_1

37. FACOAL150(ISO), EC 6.2.1.2, 6.2.1.3
   ATP + CoA + fa3 → PPi + AMP + fa3coa  (cytosol)
   Genes: QQR14803_1

38. FACOAL160(ISO), EC 6.2.1.2, 6.2.1.3
   ATP + CoA + fa6 → PPi + AMP + fa6coa  (cytosol)
   Genes: QQR14803_1

39. FACOAL170(anteiso), EC 6.2.1.2, 6.2.1.3
   ATP + CoA + fa12 → PPi + AMP + fa12coa  (cytosol)
   Genes: QQR14803_1

40. FACOAL170(ISO), EC 6.2.1.2, 6.2.1.3
   ATP + CoA + fa11 → PPi + AMP + fa11coa  (cytosol)
   Genes: QQR14803_1

41. acyl-coenzyme A ligase, EC 6.2.1.2, 6.2.1.3
   ATP + CoA + Myristic acid → PPi + H+ + AMP + Myristoyl-CoA  (cytosol)
   Genes: QQR14803_1

42. fatty-acid-CoA ligase (decanoate transport via vectoral Co-A coupling), EC 6.2.1.2, 6.2.1.3
   ATP [cytosol] + CoA [cytosol] + H+ [extracellular space] + Decanoate [extracellular space] → PPi [cytosol] + 2 H+ [cytosol] + AMP [cytosol] + Decanoyl-CoA [cytosol]
   Genes: QQR14803_1

43. fatty-acid-CoA ligase (dodecanoate transport via vectoral Co-A coupling), EC 6.2.1.2, 6.2.1.3
   ATP [cytosol] + CoA [cytosol] + H+ [extracellular space] + ddca [extracellular space] → PPi [cytosol] + 2 H+ [cytosol] + AMP [cytosol] + Lauroyl-CoA [cytosol]
   Genes: QQR14803_1

44. fatty-acid-CoA ligase (tetradecanoate transport via vectoral Co-A coupling), EC 6.2.1.2, 6.2.1.3
   ATP [cytosol] + CoA [cytosol] + H+ [extracellular space] + Myristic acid [extracellular space] → PPi [cytosol] + 2 H+ [cytosol] + AMP [cytosol] + Myristoyl-CoA [cytosol]
   Genes: QQR14803_1

45. fatty-acid-CoA ligase (tetradecenoate transport via vectoral Co-A coupling), EC 6.2.1.2, 6.2.1.3
   ATP [cytosol] + CoA [cytosol] + H+ [extracellular space] + tetradecenoate [extracellular space] → PPi [cytosol] + H+ [cytosol] + AMP [cytosol] + Tetradecenoyl-CoA [cytosol]
   Genes: QQR14803_1

46. fatty-acid-CoA ligase (hexadecanoate transport via vectoral Co-A coupling), EC 6.2.1.2, 6.2.1.3
   ATP [cytosol] + CoA [cytosol] + H+ [extracellular space] + Palmitate [extracellular space] → PPi [cytosol] + 2 H+ [cytosol] + AMP [cytosol] + Palmitoyl-CoA [cytosol]
   Genes: QQR14803_1

47. fatty-acid-CoA ligase (hexadecenoate transport via vectoral Co-A coupling), EC 6.2.1.2, 6.2.1.3
   ATP [cytosol] + CoA [cytosol] + H+ [extracellular space] + hexadecenoate [extracellular space] → PPi [cytosol] + H+ [cytosol] + AMP [cytosol] + Hexadecenoyl-CoA [cytosol]
   Genes: QQR14803_1

48. fatty-acid-CoA ligase (octadecanoate transport via vectoral Co-A coupling), EC 6.2.1.2, 6.2.1.3
   ATP [cytosol] + CoA [cytosol] + H+ [extracellular space] + ocdca [extracellular space] → PPi [cytosol] + 2 H+ [cytosol] + AMP [cytosol] + strcoa [cytosol]
   Genes: QQR14803_1

49. fatty-acid-CoA ligase (octadecenoate transport via vectoral Co-A coupling), EC 6.2.1.2, 6.2.1.3
   ATP [cytosol] + CoA [cytosol] + H+ [extracellular space] + octadecenoate [extracellular space] → PPi [cytosol] + H+ [cytosol] + AMP [cytosol] + Octadecenoyl-CoA [cytosol]
   Genes: QQR14803_1

50. fatty-acid-CoA ligase (hexanoate transport via vectoral Co-A coupling), EC 6.2.1.2, 6.2.1.3
   ATP [cytosol] + CoA [cytosol] + H+ [extracellular space] + Hexanoate [extracellular space] → PPi [cytosol] + 2 H+ [cytosol] + AMP [cytosol] + Hexanoyl-CoA [cytosol]
   Genes: QQR14803_1

51. fatty-acid-CoA ligase (octanoate transport via vectoral Co-A coupling), EC 6.2.1.2, 6.2.1.3
   ATP [cytosol] + CoA [cytosol] + H+ [extracellular space] + octanoate [extracellular space] → PPi [cytosol] + 2 H+ [cytosol] + AMP [cytosol] + Octanoyl-CoA [cytosol]
   Genes: QQR14803_1

52. fatty-acid--CoA ligase (octadecynoate), EC 6.2.1.2, 6.2.1.3
   ATP + CoA + octadecynoate → PPi + AMP + Octadecynoyl-CoA  (cytosol)
   Genes: QQR14803_1

53. acyl-coenzyme A ligase, EC 6.2.1.2, 6.2.1.3
   ATP + CoA + ocdca → PPi + H+ + AMP + strcoa  (cytosol)
   Genes: QQR14803_1
   MetaNetX MNXR99164

54. acyl-coenzyme A ligase, EC 6.2.1.2, 6.2.1.3
   ATP + CoA + ddca → PPi + H+ + AMP + Lauroyl-CoA  (cytosol)
   Genes: QQR14803_1
   MetaNetX MNXR120051

55. fatty-acid--CoA ligase (decanoate), peroxisomal, EC 6.2.1.2, 6.2.1.3
   ATP + CoA + Decanoate → PPi + H+ + AMP + Decanoyl-CoA  (cytosol)
   Genes: QQR14803_1
   MetaNetX MNXR118203

56. 1-octanal dehydrogenase (NAD+), EC 1.2.1.3, 1.1.1.70
   H2O + NAD + octanal ⇌ 2 H+ + NADH + octanoate  (cytosol)
   Genes: QQR15551_1
   MetaNetX MNXR95760

57. octanoyl-CoA ligase, EC 6.2.1.2, 6.2.1.3
   ATP + CoA + octanoate → PPi + H+ + AMP + Octanoyl-CoA  (cytosol)
   Genes: QQR14803_1
   MetaNetX MNXR99205

58. fatty aldehyde dehydrogenase, EC 1.2.1.3, 1.1.1.70
   H2O + NAD + 1-Octanal ⇌ 2 H+ + NADH + octanoate  (cytosol)
   Genes: QQR15551_1

59. fatty-acid--CoA ligase (Iso-C16:1), EC 6.2.1.2, 6.2.1.3
   ATP + CoA + Fatty acid (Iso-C16:1) ⇌ PPi + H+ + AMP + Iso-C16:1 CoA  (cytosol)
   Genes: QQR14803_1

60. fatty-acid--CoA ligase (anteiso-C17:1), EC 6.2.1.2, 6.2.1.3
   ATP + CoA + Fatty acid (Anteiso-C17:1) ⇌ PPi + H+ + AMP + Anteiso-C17:1 CoA  (cytosol)
   Genes: QQR14803_1

61. fatty-acid--CoA ligase (Iso-C17:1), EC 6.2.1.2, 6.2.1.3
   ATP + CoA + Fatty acid (Iso-C17:1) ⇌ PPi + H+ + AMP + Iso-C17:1 CoA  (cytosol)
   Genes: QQR14803_1

62. fatty-acid--CoA ligase (Iso-C14:0), EC 6.2.1.2, 6.2.1.3
   ATP + CoA + fa1 → PPi + AMP + Iso-C14:0 CoA  (cytosol)
   Genes: QQR14803_1

63. fatty-acid--CoA ligase (anteiso-C15:0), EC 6.2.1.2, 6.2.1.3
   ATP + CoA + fa4 → PPi + AMP + Anteiso-C15:0 CoA  (cytosol)
   Genes: QQR14803_1

64. fatty-acid--CoA ligase (Iso-C15:0), EC 6.2.1.2, 6.2.1.3
   ATP + CoA + fa3 → PPi + AMP + Iso-C15:0 CoA  (cytosol)
   Genes: QQR14803_1

65. fatty-acid--CoA ligase (Iso-C16:0), EC 6.2.1.2, 6.2.1.3
   ATP + CoA + fa6 → PPi + AMP + Iso-C16:0 CoA  (cytosol)
   Genes: QQR14803_1

66. fatty-acid--CoA ligase (Iso-C17:0), EC 6.2.1.2, 6.2.1.3
   ATP + CoA + fa11 → PPi + AMP + Iso-C17:0 CoA  (cytosol)
   Genes: QQR14803_1

67. alcophosphamide:NAD+ oxidoreductase, EC 1.1.1.1
   H+ + NADH + Aldophosphamide ⇌ NAD + Alcophosphamide  (cytosol)
   Genes: QQR15284_1
   KEGG R08281; MetaNetX MNXR111836

68. 2-phenyl-1,3-propanediol monocarbamate:NAD+ oxidoreductase, EC 1.1.1.1
   NAD + 2-Phenyl-1,3-propanediol monocarbamate ⇌ H+ + NADH + 3-Carbamoyl-2-phenylpropionaldehyde  (cytosol)
   Genes: QQR15284_1
   KEGG R08306; MetaNetX MNXR111858

69. 4-hydroxy-5-phenyltetrahydro-1,3-oxazin-2-one:NAD+ oxidoreductase, EC 1.1.1.1
   NAD + 4-Hydroxy-5-phenyltetrahydro-1,3-oxazin-2-one ⇌ H+ + NADH + 5-Phenyl-1,3-oxazinane-2,4-dione  (cytosol)
   Genes: QQR15284_1
   KEGG R08310; MetaNetX MNXR111862

70. acyl coa transferase (c18:1(c9)), EC 6.2.1.2, 6.2.1.3
   ATP + CoA + Oleate → PPi + H+ + AMP + cis-octadec-9-enoyl-coa  (cytosol)
   Genes: QQR14803_1
   MetaNetX MNXR122919

71. trans-3-Chloro-2-propene-1-ol:NAD+ oxidoreductase, EC 1.1.1.1
   NAD + trans-3-Chloro-2-propene-1-ol ⇌ H+ + NADH + 3-Chloroallyl aldehyde  (cytosol)
   Genes: QQR15284_1
   KEGG R05233; MetaNetX MNXR109409

72. cis-3-Chloro-2-propene-1-ol:NAD+ oxidoreductase, EC 1.1.1.1
   NAD + cis-3-Chloro-2-propene-1-ol ⇌ H+ + NADH + cis-3-Chloroallyl aldehyde  (cytosol)
   Genes: QQR15284_1
   KEGG R05234; MetaNetX MNXR109410

73. 3-Butyn-1-al:NAD+ oxidoreductase, EC 1.2.1.3, 1.1.1.70
   H2O + NAD + 3-Butyn-1-al ⇌ 2 H+ + NADH + 3-Butynoate  (cytosol)
   Genes: QQR15551_1

Subsystem: phytol degradation